A KEGG organism pathway
Organism: Pseudochaenichthys georgianus (South Georgia icefish) (Eukaryotes > Animals > Fishes > other Teleostei) (part 11 of 12)
Derived from the reference map by orthology, which does not show that the pathway is active here.

[Further reactions]
* Nicotinamide D-ribonucleotide <=> NAD+. ATP + Nicotinamide D-ribonucleotide <=> Diphosphate + NAD+ (R00137, EC 2.7.7.1, 2.7.7.18). Catalysed by nicotinamide mononucleotide adenylyltransferase: nmnat1, nmnat3.
* Nicotinamide D-ribonucleotide <=> Nicotinamide. Nicotinamide D-ribonucleotide + Diphosphate <=> Nicotinamide + 5-Phospho-alpha-D-ribose 1-diphosphate (R01271, EC 2.4.2.12). Catalysed by nicotinamide phosphoribosyltransferase: nampt2 (117446191), nampt1 (117468429).
* Nicotinamide-beta-riboside <=> Nicotinamide D-ribonucleotide. ATP + Nicotinamide-beta-riboside <=> ADP + Nicotinamide D-ribonucleotide (R02324, EC 2.7.1.22). Catalysed by nicotinamide/nicotinate riboside kinase: mibp, nmrk1, 117462385, mibp2.
* Bilirubin <=> Bilirubin beta-diglucuronide. 2 UDP-glucuronate + Bilirubin <=> 2 UDP + Bilirubin beta-diglucuronide (R02389, EC 2.4.1.17). Catalysed by glucuronosyltransferase: 117442712, 117443179, 117451950, 117452188, 117452582, ugt5d1, ugt5g1, 117464527, 117466761.
* Bilirubin <=> Biliverdin. Bilirubin + NAD+ <=> Biliverdin + NADH + H+ (R02391, EC 1.3.1.24). Catalysed by biliverdin reductase: blvra (117457256); biliverdin reductase / flavin reductase: blvrb (117457425).
* Bilirubin <=> Biliverdin. Bilirubin + NADP+ <=> Biliverdin + NADPH + H+ (R02393, EC 1.3.1.24). Catalysed by biliverdin reductase: blvra; biliverdin reductase / flavin reductase: blvrb.
* Cysteamine <=> Hypotaurine. Cysteamine + Oxygen <=> Hypotaurine (R02467, EC 1.13.11.19). Catalysed by cysteamine dioxygenase: adob (117460002), adoa (117464982).
* Deoxycytidine <=> Deoxyuridine. Deoxycytidine + H2O <=> Deoxyuridine + Ammonia (R02485, EC 3.5.4.5). Catalysed by cytidine deaminase: cdab, 117463821; cytidine deaminase: cdadc1.
* Deoxyuridine <=> dUMP. ATP + Deoxyuridine <=> ADP + dUMP (R02099, EC 2.7.1.21). Catalysed by thymidine kinase: tk1, tk2.
* Deoxyuridine <=> dUMP. dUMP + H2O <=> Deoxyuridine + Orthophosphate (R02102, EC 3.1.3.5, 3.1.3.89). Catalysed by 5'-nucleotidase: 117440252, 117443117, nt5c1aa, nt5c2b, nt5c2l1, 117468133; 5'-deoxynucleotidase: hddc2; 5'-nucleotidase: 117444460, nt5e.
* Deoxyuridine <=> Uracil. Deoxyuridine + Orthophosphate <=> Uracil + 2-Deoxy-D-ribose 1-phosphate (R02484, EC 2.4.2.3, 2.4.2.4, 2.4.2.1). Catalysed by uridine phosphorylase: upp1, upp2; thymidine phosphorylase: tymp; purine-nucleoside phosphorylase: pnp4a, pnp6, 117462876, pnp5a.
* (R)-Lactaldehyde <=> Methylglyoxal. (R)-Lactaldehyde + NAD+ <=> Methylglyoxal + NADH + H+ (R02527, EC 1.1.1.79). Catalysed by glyoxylate/hydroxypyruvate reductase: grhprb, grhpra.
* (R)-S-Lactoylglutathione <=> Methylglyoxal. (R)-S-Lactoylglutathione <=> Glutathione + Methylglyoxal (R02530, EC 4.4.1.5). Catalysed by lactoylglutathione lyase: glo1 (117463662).
* Prostaglandin F2alpha <=> Prostaglandin E2. Prostaglandin F2alpha + NADP+ <=> Prostaglandin E2 + NADPH + H+ (R02581, EC 1.1.1.184, 1.1.1.189). Catalysed by carbonyl reductase 1: cbr1.
* Prostaglandin E2 <=> Prostaglandin H2. Prostaglandin H2 <=> Prostaglandin E2 (R02265, EC 5.3.99.3). Catalysed by microsomal prostaglandin-E synthase 2: ptgesl (117453034); microsomal prostaglandin-E synthase 1: ptges (117456398).
* N-Trimethyl-2-aminoethylphosphonate <=> CMP-N-trimethyl-2-aminoethylphosphonate. CTP + N-Trimethyl-2-aminoethylphosphonate <=> Diphosphate + CMP-N-trimethyl-2-aminoethylphosphonate (R02590, EC 2.7.7.15). Catalysed by choline-phosphate cytidylyltransferase: 117458922, pcyt1aa, pcyt1ba.
* CMP-N-trimethyl-2-aminoethylphosphonate <=> Diacylglyceryl-N-trimethyl-2-aminoethylphosphonate. CMP-N-trimethyl-2-aminoethylphosphonate + 1,2-Diacyl-sn-glycerol <=> CMP + Diacylglyceryl-N-trimethyl-2-aminoethylphosphonate (R04922, EC 2.7.8.2). Catalysed by diacylglycerol cholinephosphotransferase: chpt1; choline/ethanolamine phosphotransferase: cept1b.
* beta-D-Fructose 2,6-bisphosphate <=> beta-D-Fructose 6-phosphate. beta-D-Fructose 2,6-bisphosphate + H2O <=> beta-D-Fructose 6-phosphate + Orthophosphate (R02731, EC 3.1.3.46). Catalysed by 6-phosphofructo-2-kinase / fructose-2,6-biphosphatase 3: pfkfb3 (117439308); fructose-2,6-bisphosphatase: tigarb (117439349), tigara (117448257).
* beta-D-Fructose 6-phosphate <=> alpha-D-Glucose 6-phosphate. alpha-D-Glucose 6-phosphate <=> beta-D-Fructose 6-phosphate (R02740, EC 5.3.1.9). Catalysed by glucose-6-phosphate isomerase: gpib, 117444904, 117444905.
* 2-Deoxy-D-ribose 1-phosphate <=> 2-Deoxy-D-ribose 5-phosphate (R02749, EC 5.4.2.7). Catalysed by phosphoglucomutase / phosphopentomutase: pgm2.
* 2-Deoxy-D-ribose 5-phosphate <=> D-Glyceraldehyde 3-phosphate. 2-Deoxy-D-ribose 5-phosphate <=> D-Glyceraldehyde 3-phosphate + Acetaldehyde (R01066, EC 4.1.2.4). Catalysed by deoxyribose-phosphate aldolase: dera (117468285).
* 2-Deoxy-D-ribose 5-phosphate <=> Deoxyribose. 2-Deoxy-D-ribose 5-phosphate + ADP <=> Deoxyribose + ATP (R02750, EC 2.7.1.15). Catalysed by ribokinase: rbks.
* 3-Oxoacyl-[acyl-carrier protein] <=> (3R)-3-Hydroxyacyl-[acyl-carrier protein]. (3R)-3-Hydroxyacyl-[acyl-carrier protein] + NADP+ <=> 3-Oxoacyl-[acyl-carrier protein] + NADPH + H+ (R02767, EC 1.1.1.-). Catalysed by carbonyl reductase 4 / 3-oxoacyl-[acyl-carrier protein] reductase beta subunit: cbr4.
* (3R)-3-Hydroxyacyl-[acyl-carrier protein] <=> trans-2,3-Dehydroacyl-[acyl-carrier protein]. (3R)-3-Hydroxyacyl-[acyl-carrier protein] <=> trans-2,3-Dehydroacyl-[acyl-carrier protein] + H2O (R10208, EC 4.2.1.-). Catalysed by 3-hydroxyacyl-thioester dehydratase, animal type: rpp14.
* P1,P4-Bis(5'-xanthosyl) tetraphosphate <=> XTP. P1,P4-Bis(5'-xanthosyl) tetraphosphate + H2O <=> XTP + Xanthosine 5'-phosphate (R02805, EC 3.6.1.17). Catalysed by bis(5'-nucleosidyl)-tetraphosphatase: nudt2.
* XTP <=> Xanthosine 5'-phosphate. XTP + H2O <=> Xanthosine 5'-phosphate + Diphosphate (R02720, EC 3.6.1.66). Catalysed by XTP/dITP diphosphohydrolase: itpa.
* 21-Deoxycortisol <=> Cortisol. 21-Deoxycortisol + [Reduced NADPH---hemoprotein reductase] + Oxygen <=> Cortisol + [Oxidized NADPH---hemoprotein reductase] + H2O (R02838, EC 1.14.14.16). Catalysed by steroid 21-monooxygenase: cyp21a2.
* 5-Hydroxyindoleacetaldehyde <=> Serotonin. Serotonin + H2O + Oxygen <=> 5-Hydroxyindoleacetaldehyde + Ammonia + Hydrogen peroxide (R02908, EC 1.4.3.4). Catalysed by monoamine oxidase: maoa, 117456532.
* Pantetheine <=> Pantetheine 4'-phosphate. ATP + Pantetheine <=> ADP + Pantetheine 4'-phosphate (R02971, EC 2.7.1.33). Catalysed by type II pantothenate kinase: pank1a, pank2.
* Leukotriene A4 <=> 5(S)-HPETE. 5(S)-HPETE <=> Leukotriene A4 + H2O (R03058, EC 1.13.11.34). Catalysed by arachidonate 5-lipoxygenase: alox5a (117459737).
* 5(S)-HPETE <=> Arachidonate. Arachidonate + Oxygen <=> 5(S)-HPETE (R01595, EC 1.13.11.34). Catalysed by arachidonate 5-lipoxygenase: alox5a.
* 5(S)-HPETE <=> 5(S)-HETE. 2 Glutathione + 5(S)-HPETE <=> Glutathione disulfide + 5(S)-HETE + H2O (R07034, EC 1.11.1.12). Catalysed by phospholipid-hydroperoxide glutathione peroxidase: gpx4a, 117462837.
* 3-Mercaptolactate <=> Mercaptopyruvate. 3-Mercaptolactate + NAD+ <=> Mercaptopyruvate + NADH + H+ (R03104, EC 1.1.1.27). Catalysed by L-lactate dehydrogenase: ldhba, ldhbb, ldha.
* N-Formyl-L-aspartate <=> L-Aspartate. N-Formyl-L-aspartate + H2O <=> Formate + L-Aspartate (R00526, EC 3.5.1.15). Catalysed by aspartoacylase: aspa.
* 4-Trimethylammoniobutanal <=> 4-Trimethylammoniobutanoate. 4-Trimethylammoniobutanal + NAD+ + H2O <=> 4-Trimethylammoniobutanoate + NADH + H+ (R03283, EC 1.2.1.3, 1.2.1.47). Catalysed by aldehyde dehydrogenase (NAD+): aldh16a1, 117456943, 117457113, aldh3a2b, 117460601; aldehyde dehydrogenase family 9 member A1: 117445033, aldh9a1b; aldehyde dehydrogenase family 7 member A1: 117445293, 117445447.
* 4-Trimethylammoniobutanoate <=> Carnitine. 4-Trimethylammoniobutanoate + 2-Oxoglutarate + Oxygen <=> Carnitine + Succinate + CO2 (R02397, EC 1.14.11.1). Catalysed by gamma-butyrobetaine dioxygenase: bbox1 (117464138).
* Pseudouridine <=> Pseudouridine 5'-phosphate. ATP + Pseudouridine <=> ADP + Pseudouridine 5'-phosphate (R03315, EC 2.7.1.83). Catalysed by pseudouridylate synthase / pseudouridine kinase: 117447694.
* D-myo-Inositol 1,3-bisphosphate <=> Inositol 1-phosphate. D-myo-Inositol 1,3-bisphosphate + H2O <=> Inositol 1-phosphate + Orthophosphate (R03330, EC 3.1.3.64). Catalysed by myotubularin: mtm1.
* Protein lysine <=> Procollagen 5-hydroxy-L-lysine. Protein lysine + 2-Oxoglutarate + Oxygen <=> Procollagen 5-hydroxy-L-lysine + Succinate + CO2 (R03376, EC 1.14.11.4). Catalysed by procollagen-lysine,2-oxoglutarate 5-dioxygenase 1: 117448927, plod1a (117450149); procollagen-lysine,2-oxoglutarate 5-dioxygenase 2: plod2 (117465660).
* Procollagen 5-hydroxy-L-lysine <=> 5-(D-Galactosyloxy)-L-lysine-procollagen. UDP-alpha-D-galactose + Procollagen 5-hydroxy-L-lysine <=> UDP + 5-(D-Galactosyloxy)-L-lysine-procollagen (R03380, EC 2.4.1.50). Catalysed by collagen beta-1,O-galactosyltransferase: colgalt2b (117445104), colgalt1a (117450666), cercam (117456371), 117462158, 117465499.
* L-Hydroxylysine <=> 5-Phosphooxy-L-lysine. GTP + L-Hydroxylysine <=> GDP + 5-Phosphooxy-L-lysine (R03378, EC 2.7.1.81). Catalysed by hydroxylysine kinase: hykk.2 (117445443), 117445561.
* 5-Phosphooxy-L-lysine <=> L-2-Aminoadipate 6-semialdehyde. 5-Phosphooxy-L-lysine + H2O <=> L-2-Aminoadipate 6-semialdehyde + Ammonia + Orthophosphate (R10270, EC 4.2.3.134). Catalysed by 5-phosphonooxy-L-lysine phospho-lyase: phykpl (117453362).
* 1-(1-Alkenyl)-sn-glycero-3-phosphoethanolamine <=> sn-Glycero-3-phosphoethanolamine. 1-(1-Alkenyl)-sn-glycero-3-phosphoethanolamine + H2O <=> Aldehyde + sn-Glycero-3-phosphoethanolamine (R03415, EC 3.3.2.2). Catalysed by alkenylglycerophosphocholine hydrolase: tmem86a (117448006), tmem86b (117451629).
* N6,N6,N6-Trimethyl-L-lysine <=> (3S)-3-Hydroxy-N6,N6,N6-trimethyl-L-lysine. N6,N6,N6-Trimethyl-L-lysine + 2-Oxoglutarate + Oxygen <=> (3S)-3-Hydroxy-N6,N6,N6-trimethyl-L-lysine + Succinate + CO2 (R03451, EC 1.14.11.8). Catalysed by trimethyllysine dioxygenase: tmlhe (117458743).
* 1D-myo-Inositol 3,4,5,6-tetrakisphosphate <=> 1D-myo-Inositol 1,3,4,5,6-pentakisphosphate. ATP + 1D-myo-Inositol 3,4,5,6-tetrakisphosphate <=> ADP + 1D-myo-Inositol 1,3,4,5,6-pentakisphosphate (R03479, EC 2.7.1.134). Catalysed by inositol-1,3,4-trisphosphate 5/6-kinase / inositol-tetrakisphosphate 1-kinase: itpk1b.
* Phylloquinone <=> Vitamin K1 epoxide. Phylloquinone + Oxidized dithiothreitol + H2O <=> Vitamin K1 epoxide + Dithiothreitol (R03511, EC 1.17.4.4). Catalysed by vitamin-K-epoxide reductase (warfarin-sensitive): vkorc1l1 (117458239), vkorc1 (117464884).
* Vitamin K1 epoxide <=> Phylloquinol. Gla protein + Vitamin K1 epoxide + H2O <=> Gla protein precursor + Phylloquinol + CO2 + Oxygen (R05144, EC 4.1.1.90). Catalysed by vitamin K-dependent gamma-carboxylase: ggcx (117456244).
* 2-Hydroxyglutarate <=> 2-Oxoglutarate. 2-Hydroxyglutarate + FAD <=> 2-Oxoglutarate + FADH2 (R03534, EC 1.1.99.2). Catalysed by 2-hydroxyglutarate dehydrogenase: l2hgdh (117467288).
* Carbamate <=> Carbamoyl phosphate. ATP + Carbamate <=> ADP + Carbamoyl phosphate (R01395, EC 6.3.5.5). Catalysed by carbamoyl-phosphate synthase / aspartate carbamoyltransferase / dihydroorotase: cad.
* L-Selenocysteine <=> L-Alanine + Hydrogen selenide. L-Selenocysteine + Reduced acceptor <=> Hydrogen selenide + L-Alanine + Acceptor (R03599, EC 4.4.1.16). Catalysed by selenocysteine lyase: scly (117444991).
* Hydrogen selenide <=> Selenophosphoric acid. ATP + Hydrogen selenide + H2O <=> AMP + Selenophosphoric acid + Orthophosphate (R03595, EC 2.7.9.3). Catalysed by selenide, water dikinase: sephs1 (117448572), sephs3 (117449573).
* Selenophosphoric acid <=> L-Selenocysteinyl-tRNA(Sec). O-Phosphoseryl-tRNA(Sec) + Selenophosphoric acid + H2O <=> L-Selenocysteinyl-tRNA(Sec) + 2 Orthophosphate (R08224, EC 2.9.1.2). Catalysed by O-phospho-L-seryl-tRNASec:L-selenocysteinyl-tRNA synthase: sepsecs (117463900).
* Linoleate <=> Phosphatidylcholine. Phosphatidylcholine + H2O <=> 1-Acyl-sn-glycero-3-phosphocholine + Linoleate (R07064, EC 3.1.1.4). Catalysed by secretory phospholipase A2: pla2g12a, pla2g10, 117452033, pla2g1b, pla2g3, 117456226, 117456227, 117456583, proca1, pla2g12b, 117467454; phospholipase B1, membrane-associated: 117439660, si:dkey-177p2.18, plb1; cytosolic phospholipase A2: pla2g4ab, 117450720, 117451388; HRAS-like suppressor 3: plaat1l, 117454415, 117467784.
* Glutaminyl-tRNA <=> L-Glutamine. ATP + L-Glutamine + tRNA(Gln) <=> AMP + Diphosphate + Glutaminyl-tRNA (R03652, EC 6.1.1.18). Catalysed by glutaminyl-tRNA synthetase: qars1 (117449816).
* L-Dopachrome <=> 5,6-Dihydroxyindole-2-carboxylate (R03673, EC 5.3.3.12). Catalysed by dopachrome tautomerase: dct (117467025).
* 5,6-Dihydroxyindole-2-carboxylate <=> 5,6-Indolequinone-2-carboxylic acid. 2 5,6-Dihydroxyindole-2-carboxylate + Oxygen <=> 2 5,6-Indolequinone-2-carboxylic acid + 2 H2O (R08965, EC 1.14.18.-). Catalysed by tyrosinase-related protein 1: tyrp1b (117454840), 117463885.
* 5,6-Dihydroxyindole <=> Indole-5,6-quinone. 2 5,6-Dihydroxyindole + Oxygen <=> 2 Indole-5,6-quinone + 2 H2O (R04884, EC 1.14.18.1). Catalysed by tyrosinase: tyr, 117458840.
* 2-Dehydro-3-deoxy-L-fuconate <=> L-Fuconate. L-Fuconate <=> 2-Dehydro-3-deoxy-L-fuconate + H2O (R03688, EC 4.2.1.68). Catalysed by L-fuconate dehydratase: enosf1 (117465555).
* Aminoacetone <=> Methylglyoxal. Aminoacetone + H2O + Oxygen <=> Methylglyoxal + Ammonia + Hydrogen peroxide (R02529, EC 1.4.3.21, 1.4.3.4). Catalysed by monoamine oxidase: maoa, 117456532; primary-amine oxidase: 117451060.
* Linoleoyl-CoA <=> gamma-Linolenoyl-CoA. Linoleoyl-CoA + 2 Ferrocytochrome b5 + Oxygen + 2 H+ <=> gamma-Linolenoyl-CoA + 2 Ferricytochrome b5 + 2 H2O (R03814, EC 1.14.19.3). Catalysed by acyl-CoA 6-desaturase (Delta-6 desaturase): fads2 (117447932).
* Tryparedoxin <=> Tryparedoxin disulfide. 2'-Deoxyribonucleoside diphosphate + Tryparedoxin disulfide + H2O <=> Ribonucleoside diphosphate + Tryparedoxin (R08363, EC 1.17.4.1). Catalysed by ribonucleoside-diphosphate reductase subunit M1: 117457121, 117458698; ribonucleoside-diphosphate reductase subunit M2: 117444230, rrm2b.
* Protein lysine <=> Protein N6-methyl-L-lysine. Protein lysine + S-Adenosyl-L-methionine <=> Protein N6-methyl-L-lysine + S-Adenosyl-L-homocysteine (R03875, EC 2.1.1.354, 2.1.1.355, 2.1.1.356, 2.1.1.357, 2.1.1.359, 2.1.1.360, 2.1.1.361, 2.1.1.367, 2.1.1.370, 2.1.1.371, 2.1.1.60). Catalysed by [histone H3]-lysine9 N-methyltransferase (ecotropic virus integration site 1 protein): mecom (117457863); [histone H3]-lysine4 N-trimethyltransferase ASH1L: ash1l (117455328), 139432861; [histone H3]-lysine4 N-trimethyltransferase MLL1: kmt2a (117457455); [histone H3]-lysine4 N-trimethyltransferase MLL2: kmt2d (117449483); [histone H3]-lysine4 N-trimethyltransferase MLL3: kmt2cb (117462421); [histone H3]-lysine4 N-trimethyltransferase MLL5: kmt2e (117468384); [histone H3]-lysine9 N-trimethyltransferase SUV39H: suv39h1b (117448963), 117449516; [histone H3]-lysine9 N-trimethyltransferase EHMT: ehmt1a (117452544), ehmt2 (117455282); [histone H3]-lysine4 N-trimethyltransferase SETD1: setd1a (117450876), setd1ba (117456664); [histone H3]-lysine36 N-trimethyltransferase: setd2 (117460444); [histone H3]-lysine36 N-dimethyltransferase NSD2: nsd2 (117467562); [histone H3]-lysine4 N-dimethyltransferase / [histone H3]-lysine27 N-dimethyltransferase: nsd3 (117452322); [histone H3]-lysine4/36 N-trimethyltransferase SMYD: smyd2a (117439508), 117439582, smyd3 (117439624), smyd1a (117443959), smyd1b (117451878); [histone H3]-lysine79 N-trimethyltransferase: dot1l (117445938); [histone H4]-lysine20 N-methyltransferase SETD8: kmt5ab (117453176), kmt5aa (117456051); [histone H3]-lysine27 N-trimethyltransferase EZH2: ezh2 (117465631); [histone H3]-lysine9 N-trimethyltransferase PRDM2: prdm2b (117446410), prdm2a (117449298); [histone H3]-lysine36 N-dimethyltransferase SETMAR: setmar (117447169); [histone H3]-lysine4 N-trimethyltransferase MLL4: kmt2ba (117455559), kmt2bb (117460876); [histone H3]-lysine36 N-dimethyltransferase NSD1: nsd1a (117453693), nsd1b (117458193); [histone H3]-lysine27 N-trimethyltransferase EZH1: ezh1 (117451145); [histone H3]-lysine9 N-trimethyltransferase SETDB2: setdb2 (117443648); calmodulin-lysine N-methyltransferase: camkmt (117459602); [histone H4]-lysine20 N-methyltransferase PRDM6: prdm6 (117453157); [histone H3]-lysine4 N-trimethyltransferase PRDM7/9: prdm9 (117465196); [histone H3]-lysine9 N-methyltransferase: prdm16 (117450129).
* Protein N6-methyl-L-lysine <=> Protein N6,N6-dimethyl-L-lysine. S-Adenosyl-L-methionine + Protein N6-methyl-L-lysine <=> S-Adenosyl-L-homocysteine + Protein N6,N6-dimethyl-L-lysine (R04866, EC 2.1.1.354, 2.1.1.355, 2.1.1.356, 2.1.1.357, 2.1.1.359, 2.1.1.360, 2.1.1.362, 2.1.1.370, 2.1.1.371, 2.1.1.60). Catalysed by [histone H3]-lysine4 N-trimethyltransferase ASH1L: ash1l, 139432861; [histone H3]-lysine4 N-trimethyltransferase MLL1: kmt2a; [histone H3]-lysine4 N-trimethyltransferase MLL2: kmt2d; [histone H3]-lysine4 N-trimethyltransferase MLL3: kmt2cb; [histone H3]-lysine4 N-trimethyltransferase MLL5: kmt2e; [histone H3]-lysine9 N-trimethyltransferase SUV39H: suv39h1b, 117449516; [histone H3]-lysine9 N-trimethyltransferase EHMT: ehmt1a, ehmt2; [histone H3]-lysine4 N-trimethyltransferase SETD1: setd1a, setd1ba; [histone H3]-lysine36 N-trimethyltransferase: setd2; [histone H3]-lysine36 N-dimethyltransferase NSD2: nsd2; [histone H3]-lysine4 N-dimethyltransferase / [histone H3]-lysine27 N-dimethyltransferase: nsd3; [histone H3]-lysine4/36 N-trimethyltransferase SMYD: smyd2a, 117439582, smyd3, smyd1a, smyd1b; [histone H3]-lysine79 N-trimethyltransferase: dot1l; [histone H4]-N-methyl-L-lysine20 N-methyltransferase: kmt5c (117450888), kmt5b (117463000); [histone H3]-lysine27 N-trimethyltransferase EZH2: ezh2; [histone H3]-lysine9 N-trimethyltransferase PRDM2: prdm2b, prdm2a; [histone H3]-lysine36 N-dimethyltransferase SETMAR: setmar; [histone H3]-lysine4 N-trimethyltransferase MLL4: kmt2ba, kmt2bb; [histone H3]-lysine36 N-dimethyltransferase NSD1: nsd1a, nsd1b; [histone H3]-lysine27 N-trimethyltransferase EZH1: ezh1; [histone H3]-lysine9 N-trimethyltransferase SETDB2: setdb2; calmodulin-lysine N-methyltransferase: camkmt; [histone H3]-lysine4 N-trimethyltransferase PRDM7/9: prdm9.
* Protein N6,N6-dimethyl-L-lysine <=> Protein N6,N6,N6-trimethyl-L-lysine. S-Adenosyl-L-methionine + Protein N6,N6-dimethyl-L-lysine <=> S-Adenosyl-L-homocysteine + Protein N6,N6,N6-trimethyl-L-lysine (R04867, EC 2.1.1.354, 2.1.1.355, 2.1.1.356, 2.1.1.359, 2.1.1.360, 2.1.1.366, 2.1.1.60). Catalysed by [histone H3]-lysine4 N-trimethyltransferase ASH1L: ash1l, 139432861; [histone H3]-lysine4 N-trimethyltransferase MLL1: kmt2a; [histone H3]-lysine4 N-trimethyltransferase MLL2: kmt2d; [histone H3]-lysine4 N-trimethyltransferase MLL3: kmt2cb; [histone H3]-lysine4 N-trimethyltransferase MLL5: kmt2e; [histone H3]-lysine9 N-trimethyltransferase SUV39H: suv39h1b, 117449516; [histone H3]-lysine9 N-trimethyltransferase EHMT: ehmt1a, ehmt2; [histone H3]-N6,N6-dimethyl-lysine9 N-methyltransferase: setdb1b (117461095); [histone H3]-lysine4 N-trimethyltransferase SETD1: setd1a, setd1ba; [histone H3]-lysine36 N-trimethyltransferase: setd2; [histone H3]-lysine36 N-dimethyltransferase NSD2: nsd2; [histone H3]-lysine4 N-dimethyltransferase / [histone H3]-lysine27 N-dimethyltransferase: nsd3; [histone H3]-lysine4/36 N-trimethyltransferase SMYD: smyd2a, 117439582, smyd3, smyd1a, smyd1b; [histone H3]-lysine79 N-trimethyltransferase: dot1l; [histone H3]-lysine27 N-trimethyltransferase EZH2: ezh2; [histone H3]-lysine9 N-trimethyltransferase PRDM2: prdm2b, prdm2a; [histone H3]-lysine4 N-trimethyltransferase MLL4: kmt2ba, kmt2bb; [histone H3]-lysine36 N-dimethyltransferase NSD1: nsd1a, nsd1b; [histone H3]-lysine27 N-trimethyltransferase EZH1: ezh1; [histone H3]-lysine9 N-trimethyltransferase SETDB2: setdb2; calmodulin-lysine N-methyltransferase: camkmt; [histone H3]-lysine4 N-trimethyltransferase PRDM7/9: prdm9.
* Glutaminyl-tRNA <=> L-Glutamyl-tRNA(Gln). Glutaminyl-tRNA + L-Glutamate + Orthophosphate + ADP <=> L-Glutamyl-tRNA(Gln) + L-Glutamine + ATP + H2O (R03905, EC 6.3.5.7). Catalysed by aspartyl-tRNA(Asn)/glutamyl-tRNA(Gln) amidotransferase subunit A: qrsl1 (117467585); aspartyl-tRNA(Asn)/glutamyl-tRNA(Gln) amidotransferase subunit B: gatb (117453816); aspartyl-tRNA(Asn)/glutamyl-tRNA(Gln) amidotransferase subunit C: gatc (117452744).
* Chondroitin <=> Dermatan (R04104, EC 5.1.3.19). Catalysed by chondroitin-glucuronate 5-epimerase: dse (117439933), 117465996.
* 3-Hydroxyisovaleryl-CoA <=> 3-Methylcrotonyl-CoA. 3-Hydroxyisovaleryl-CoA <=> 3-Methylcrotonyl-CoA + H2O (R04137, EC 4.2.1.17). Catalysed by enoyl-CoA hydratase: echs1; enoyl-CoA hydratase / 3-hydroxyacyl-CoA dehydrogenase / 3,2-trans-enoyl-CoA isomerase: ehhadh; enoyl-CoA hydratase / long-chain 3-hydroxyacyl-CoA dehydrogenase: hadhab.
* 2-Acyl-1-alkyl-sn-glycero-3-phosphate <=> 1-Alkyl-2-acylglycerol. 2-Acyl-1-alkyl-sn-glycero-3-phosphate + H2O <=> 1-Alkyl-2-acylglycerol + Orthophosphate (R04162, EC 3.1.3.4). Catalysed by phospholipid phosphatase: plpp1a, plpp3, plpp2b, ppap2d, 117452761, 117453872, 117462946, plpp2a.
* Globoside <=> alpha-D-Galactosyl-(1->4)-beta-D-galactosyl-(1->4)-beta-D-glucosyl-(1<->1)-ceramide. alpha-D-Galactosyl-(1->4)-beta-D-galactosyl-(1->4)-beta-D-glucosyl-(1<->1)-ceramide + N-Acetyl-D-galactosamine <=> Globoside + H2O (R04184, EC 3.2.1.52). Catalysed by hexosaminidase: 117447893, hexa, hexb.
* alpha-D-Galactosyl-(1->4)-beta-D-galactosyl-(1->4)-beta-D-glucosyl-(1<->1)-ceramide <=> Lactosylceramide. alpha-D-Galactosyl-(1->4)-beta-D-galactosyl-(1->4)-beta-D-glucosyl-(1<->1)-ceramide + H2O <=> D-Galactose + Lactosylceramide (R03618, EC 3.2.1.22). Catalysed by alpha-galactosidase: gla.
* (2S,3S)-3-Hydroxy-2-methylbutanoyl-CoA <=> 2-Methylacetoacetyl-CoA. (2S,3S)-3-Hydroxy-2-methylbutanoyl-CoA + NAD+ <=> 2-Methylacetoacetyl-CoA + NADH + H+ (R04203, EC 1.1.1.178, 1.1.1.35). Catalysed by 3-hydroxyacyl-CoA dehydrogenase: hadh; enoyl-CoA hydratase / 3-hydroxyacyl-CoA dehydrogenase / 3,2-trans-enoyl-CoA isomerase: ehhadh; 3-hydroxyacyl-CoA dehydrogenase / 3-hydroxy-2-methylbutyryl-CoA dehydrogenase: hsd17b10 (117449563).
* (2S,3S)-3-Hydroxy-2-methylbutanoyl-CoA <=> 2-Methylbut-2-enoyl-CoA. (2S,3S)-3-Hydroxy-2-methylbutanoyl-CoA <=> 2-Methylbut-2-enoyl-CoA + H2O (R04204, EC 4.2.1.17). Catalysed by enoyl-CoA hydratase: echs1; enoyl-CoA hydratase / 3-hydroxyacyl-CoA dehydrogenase / 3,2-trans-enoyl-CoA isomerase: ehhadh; enoyl-CoA hydratase / long-chain 3-hydroxyacyl-CoA dehydrogenase: hadhab.
* 2-Methylbut-2-enoyl-CoA <=> (S)-2-Methylbutanoyl-CoA. (S)-2-Methylbutanoyl-CoA + Acceptor <=> 2-Methylbut-2-enoyl-CoA + Reduced acceptor (R03172, EC 1.3.8.1, 1.3.8.5, 1.3.8.7). Catalysed by butyryl-CoA dehydrogenase: acads; acyl-CoA dehydrogenase: acadm; short-chain 2-methylacyl-CoA dehydrogenase: acadsb.
* 2-Aminoethylphosphonate <=> CMP-2-aminoethylphosphonate. CTP + 2-Aminoethylphosphonate <=> Diphosphate + CMP-2-aminoethylphosphonate (R04247, EC 2.7.7.14). Catalysed by ethanolamine-phosphate cytidylyltransferase: 117451358, pcyt2.
* CMP-2-aminoethylphosphonate <=> Diacylglyceryl-2-aminoethylphosphonate. CMP-2-aminoethylphosphonate + 1,2-Diacyl-sn-glycerol <=> CMP + Diacylglyceryl-2-aminoethylphosphonate (R04920, EC 2.7.8.1). Catalysed by ethanolaminephosphotransferase: selenoi; choline/ethanolamine phosphotransferase: cept1b.
* trans-3-Hydroxy-L-proline <=> 1-Pyrroline-2-carboxylate. trans-3-Hydroxy-L-proline <=> 1-Pyrroline-2-carboxylate + H2O (R04374, EC 4.2.1.77). Catalysed by trans-L-3-hydroxyproline dehydratase: 117439588.
* 1-(1-Alkenyl)-sn-glycero-3-phosphoethanolamine <=> O-1-Alk-1-enyl-2-acyl-sn-glycero-3-phosphoethanolamine. Acyl-CoA + 1-(1-Alkenyl)-sn-glycero-3-phosphoethanolamine <=> CoA + O-1-Alk-1-enyl-2-acyl-sn-glycero-3-phosphoethanolamine (R04413, EC 2.3.1.121). Catalysed by lysophospholipid acyltransferase: lpcat4.
* O-1-Alk-1-enyl-2-acyl-sn-glycero-3-phosphoethanolamine <=> 1-Alkenyl-2-acylglycerol. O-1-Alk-1-enyl-2-acyl-sn-glycero-3-phosphoethanolamine + CMP <=> 1-Alkenyl-2-acylglycerol + CDP-ethanolamine (R07384, EC 2.7.8.1). Catalysed by ethanolaminephosphotransferase: selenoi; choline/ethanolamine phosphotransferase: cept1b.
* O-1-Alk-1-enyl-2-acyl-sn-glycero-3-phosphoethanolamine <=> 2-Acyl-1-(1-alkenyl)-sn-glycero-3-phosphate. O-1-Alk-1-enyl-2-acyl-sn-glycero-3-phosphoethanolamine + H2O <=> 2-Acyl-1-(1-alkenyl)-sn-glycero-3-phosphate + Ethanolamine (R07385, EC 3.1.4.4). Catalysed by phospholipase D1/2: pld2, pld1b, pld1a; phospholipase D3/4: pld7, pld3, 117467781.
* Phosphatidylinositol-3,4,5-trisphosphate <=> 1-Phosphatidyl-D-myo-inositol 4,5-bisphosphate. Phosphatidylinositol-3,4,5-trisphosphate + H2O <=> 1-Phosphatidyl-D-myo-inositol 4,5-bisphosphate + Orthophosphate (R04513, EC 3.1.3.67). Catalysed by phosphatidylinositol-3,4,5-trisphosphate 3-phosphatase and dual-specificity protein phosphatase PTEN: 117459599.
* Phosphatidylinositol-3,4,5-trisphosphate <=> 1-Phosphatidyl-D-myo-inositol 4,5-bisphosphate. ATP + 1-Phosphatidyl-D-myo-inositol 4,5-bisphosphate <=> ADP + Phosphatidylinositol-3,4,5-trisphosphate (R04545, EC 2.7.1.153). Catalysed by phosphatidylinositol-4,5-bisphosphate 3-kinase catalytic subunit alpha/beta/delta: pik3ca (117445314), pik3cd (117449291), pik3cb (117457177), 117462023; phosphatidylinositol-4,5-bisphosphate 3-kinase catalytic subunit gamma: pik3cg (117439142), si:rp71-17i16.5 (117449717).
* D-Galactosyl-N-acetyl-D-galactosaminyl-(N-acetylneuraminyl)-D-galactosyl-D-glucosylceramide <=> N-Acetyl-D-galactosaminyl-(N-acetylneuraminyl)-D-galactosyl-D-glucosylceramide. D-Galactosyl-N-acetyl-D-galactosaminyl-(N-acetylneuraminyl)-D-galactosyl-D-glucosylceramide + H2O <=> N-Acetyl-D-galactosaminyl-(N-acetylneuraminyl)-D-galactosyl-D-glucosylceramide + D-Galactose (R04633, EC 3.2.1.23). Catalysed by beta-galactosidase: glb1.
* N-Acetyl-D-galactosaminyl-(N-acetylneuraminyl)-D-galactosyl-D-glucosylceramide <=> GM3. N-Acetyl-D-galactosaminyl-(N-acetylneuraminyl)-D-galactosyl-D-glucosylceramide + H2O <=> GM3 + N-Acetyl-D-galactosamine (R04586, EC 3.2.1.52). Catalysed by hexosaminidase: 117447893, hexa, hexb.
* GM3 <=> Lactosylceramide. Lactosylceramide + N-Acetylneuraminate <=> GM3 + H2O (R03491, EC 3.2.1.18). Catalysed by sialidase-1: neu1; sialidase-2/3/4: neu4, 117458459.
* 17alpha,21-Dihydroxy-5beta-pregnane-3,11,20-trione <=> Cortisone. 17alpha,21-Dihydroxy-5beta-pregnane-3,11,20-trione + NADP+ <=> Cortisone + NADPH + H+ (R02893, EC 1.3.1.3). Catalysed by 3-oxo-5-beta-steroid 4-dehydrogenase: 117447648, 117468336.
* Dihydrocortisol <=> Cortisol. Dihydrocortisol + NADP+ <=> Cortisol + NADPH + H+ (R02841, EC 1.3.1.3). Catalysed by 3-oxo-5-beta-steroid 4-dehydrogenase: 117447648, 117468336.
* 21-Deoxycortisol <=> 11beta-Hydroxyprogesterone. 21-Deoxycortisol + [Oxidized NADPH---hemoprotein reductase] + H2O <=> 11beta-Hydroxyprogesterone + [Reduced NADPH---hemoprotein reductase] + Oxygen (R04852, EC 1.14.14.19). Catalysed by steroid 17alpha-monooxygenase / 17alpha-hydroxyprogesterone deacetylase: cyp17a1.
* 5-Hydroxyindoleacetaldehyde <=> 5-Hydroxyindoleacetate. 5-Hydroxyindoleacetaldehyde + NAD+ + H2O <=> 5-Hydroxyindoleacetate + H+ + NADH (R04903, EC 1.2.1.3). Catalysed by aldehyde dehydrogenase (NAD+): aldh16a1, 117456943, 117457113, aldh3a2b, 117460601; aldehyde dehydrogenase family 9 member A1: 117445033, aldh9a1b; aldehyde dehydrogenase family 7 member A1: 117445293, 117445447.
* 5-Hydroxyindoleacetaldehyde <=> 5-Hydroxyindoleacetate. 5-Hydroxyindoleacetaldehyde + Oxygen + H2O <=> 5-Hydroxyindoleacetate + Hydrogen peroxide (R04904, EC 1.2.3.1). Catalysed by aldehyde oxidase: aox6.
* 5-Hydroxykynurenamine <=> 4,6-Dihydroxyquinoline. 5-Hydroxykynurenamine + H2O + Oxygen <=> 4,6-Dihydroxyquinoline + Ammonia + Hydrogen peroxide + H2O (R04908, EC 1.4.3.4). Catalysed by monoamine oxidase: maoa, 117456532.
* 5-Hydroxykynurenamine <=> 5-Hydroxykynurenine. 5-Hydroxykynurenamine + CO2 <=> 5-Hydroxykynurenine (R04909, EC 4.1.1.28). Catalysed by aromatic-L-amino-acid/L-tryptophan decarboxylase: ddc.
* Se-Methyl-L-selenocysteine <=> Methaneselenol. Se-Methyl-L-selenocysteine + H2O <=> Pyruvate + Ammonia + Methaneselenol (R09366, EC 4.4.1.1, 4.4.1.13). Catalysed by kynurenine---oxoglutarate transaminase / cysteine-S-conjugate beta-lyase / glutamine---phenylpyruvate transaminase: 117445895, kyat1; cystathionine gamma-lyase: 117445413.
* L-Selenocystathionine <=> Selenohomocysteine. L-Selenocystathionine + H2O <=> Selenohomocysteine + Ammonia + Pyruvate (R04941, EC 4.4.1.13). Catalysed by kynurenine---oxoglutarate transaminase / cysteine-S-conjugate beta-lyase / glutamine---phenylpyruvate transaminase: 117445895, kyat1.
* Selenohomocysteine <=> L-Selenomethionine. Selenohomocysteine + 5-Methyltetrahydropteroyltri-L-glutamate <=> L-Selenomethionine + Tetrahydropteroyltri-L-glutamate (R09365, EC 2.1.1.13). Catalysed by 5-methyltetrahydrofolate--homocysteine methyltransferase: mtr.
* L-Selenomethionine <=> Methaneselenol. L-Selenomethionine + H2O <=> Methaneselenol + Ammonia + 2-Oxobutanoate (R04770, EC 4.4.1.1). Catalysed by cystathionine gamma-lyase: 117445413.
* L-Selenomethionine <=> Selenomethionyl-tRNA(Met). ATP + L-Selenomethionine + tRNA(Met) <=> AMP + Diphosphate + Selenomethionyl-tRNA(Met) (R04773, EC 6.1.1.10). Catalysed by methionyl-tRNA synthetase: mars1 (117446266), mars2 (117453537).
* D-Urobilinogen <=> Bilirubin beta-diglucuronide. Bilirubin beta-diglucuronide + 2 H2O + 3 Reduced acceptor <=> D-Urobilinogen + 2 D-Glucuronate + 3 Acceptor (R04979, EC 3.2.1.31). Catalysed by beta-glucuronidase: gusb.
* GA1 <=> GA2. GA1 + H2O <=> GA2 + D-Galactose (R05112, EC 3.2.1.23). Catalysed by beta-galactosidase: glb1.
* GA2 <=> Lactosylceramide. GA2 + H2O <=> Lactosylceramide + N-Acetyl-D-galactosamine (R03492, EC 3.2.1.52). Catalysed by hexosaminidase: 117447893, hexa, hexb.
* trans-3-Chloroacrylic acid <=> trans-3-Chloroallyl aldehyde. trans-3-Chloroallyl aldehyde + H2O <=> trans-3-Chloroacrylic acid + 2 H+ (R05237, EC 1.2.1.3). Catalysed by aldehyde dehydrogenase (NAD+): aldh16a1, 117456943, 117457113, aldh3a2b, 117460601.
* trans-3-Chloroallyl aldehyde <=> trans-3-Chloro-2-propene-1-ol. trans-3-Chloro-2-propene-1-ol + NAD+ <=> trans-3-Chloroallyl aldehyde + NADH + H+ (R05233, EC 1.1.1.1). Catalysed by S-(hydroxymethyl)glutathione dehydrogenase / alcohol dehydrogenase: adh5, 117467274, 117467561.
* cis-3-Chloroacrylic acid <=> cis-3-Chloroallyl aldehyde. cis-3-Chloroallyl aldehyde + H2O <=> cis-3-Chloroacrylic acid + 2 H+ (R05238, EC 1.2.1.3). Catalysed by aldehyde dehydrogenase (NAD+): aldh16a1, 117456943, 117457113, aldh3a2b, 117460601.
* cis-3-Chloroallyl aldehyde <=> cis-3-Chloro-2-propene-1-ol. cis-3-Chloro-2-propene-1-ol + NAD+ <=> cis-3-Chloroallyl aldehyde + NADH + H+ (R05234, EC 1.1.1.1). Catalysed by S-(hydroxymethyl)glutathione dehydrogenase / alcohol dehydrogenase: adh5, 117467274, 117467561.

This pathway is Metabolic pathways - Pseudochaenichthys georgianus (South Georgia icefish).
KEGG pathway pgeo01100
